Glutathione metabolism in Salmonella enterica subsp enterica serovar Enteritidis str CDC 2010K 1795
Subsystem of AGORA2 Salmonella enterica subsp enterica serovar Enteritidis str CDC 2010K 1795, a genome-scale metabolic model of Salmonella enterica subsp enterica serovar Enteritidis str CDC 2010K 1795, version 2.01. It holds 8 reactions and 12 genes.

- L-3-Cyanoalanine + L-glutamate + proton <-> gamma-Glutamyl-beta-cyanoalanine + Water in the cytosol. (5-Glutamyl)-peptide:amino-acid 5-glutamyltransferase (EC 2.3.2.2), encoded by SEEE1795_RS25550.
- L-3-Cyanoalanine + L-glutamate + 2 proton -> gamma-Glutamyl-3-aminopropiononitrile + Carbon dioxide + Water in the cytosol. (5-Glutamyl)-peptide:amino-acid 5-glutamyltransferase (EC 2.3.2.2), encoded by SEEE1795_RS25550.
- L-cysteinylglycine + Water -> L-cysteine + Glycine in the cytosol. Alanyl Aminopeptidase (Cys-Gly) (EC 3.4.11.1, 3.4.11.2, 3.4.11.23, 3.4.13.-, 3.4.13.18), encoded by SEEE1795_RS27510 or SEEE1795_RS38800 or SEEE1795_RS44900 or SEEE1795_RS31690 or SEEE1795_RS45535 or SEEE1795_RS27020 or (SEEE1795_RS39220 or SEEE1795_RS45535).
- ATP + L-cysteine + L-glutamate -> ADP + gamma-L-Glutamyl-L-cysteine + proton + hydrogenphosphate in the cytosol. Gamma-Glutamylcysteine Synthetase (EC 6.3.2.2), encoded by SEEE1795_RS41490.
- ATP + gamma-L-Glutamyl-L-cysteine + Glycine -> ADP + Reduced glutathione + proton + hydrogenphosphate in the cytosol. Glutathione Synthetase (EC 6.3.2.3), encoded by SEEE1795_RS35125.
- 2 Reduced glutathione + Hydrogen peroxide -> Oxidized glutathione + 2 Water in the cytosol. Glutathione Peroxidase (EC 1.11.1.9), encoded by SEEE1795_RS29385.
- 2 Reduced glutathione + Nicotinamide adenine dinucleotide phosphate <-> Oxidized glutathione + proton + Nicotinamide adenine dinucleotide phosphate - reduced in the cytosol. glutathione disulfide reductase (EC 1.8.1.7), encoded by SEEE1795_RS25325.
- L-cysteinylglycine + L-glutamate -> Reduced glutathione + Water in the cytosol. Gamma-glutamyltransferase (EC 2.3.2.2), encoded by SEEE1795_RS25550.